modelSCE_COL (edkerk/pcSecYeastSpecies): Transport (part 36 of 50)
Organism: Saccharomyces cerevisiae S288C
9744 reactions and 290 genes.
The model file names no subsystems; reactions are grouped by the subsystem or pathway that their identifiers have in BiGG, VMH, KEGG or MetaCyc, so a group may be only a fragment of its pathway.

reaction | equation | compartment | EC | gene rule | PMID
YNL192W_COPII_ERGL_sec_Ypt1p_Uso1p_bug1p_Bet3p_Bet5p_Trs20p_Trs23p_Trs31p_Trs33p_complex: YNL192W_COPII_common_ERGLA_Ypt1p_Uso1p_bug1p_Bet3p_Bet5p_Trs20p_Trs23p_Trs31p_Trs33p COPII fusion | H2O [cytoplasm] + GTP [cytoplasm] + YNL192W_COP_coated [cytoplasm] → H+ [cytoplasm] + phosphate [cytoplasm] + GDP [cytoplasm] + YNL192W [Golgi] | several | - | - | -
YNL192W_LDSV_sec_Arf1p_Sec3p_Sec5p_Sec6p_Sec8p_Sec10p_Sec15p_Exo70p_Exo84p_Sec4p_Chc1p_Clc1p_complex: YNL192W mature LDSV Arf1p Sec3p Sec5p Sec6p Sec8p Sec10p Sec15p Exo70p Exo84p Sec4p Chc1p Clc1p | H2O [cytoplasm] + GTP [cytoplasm] + YNL192W_mature [Golgi] → H+ [cytoplasm] + phosphate [cytoplasm] + GDP [cytoplasm] + YNL192W_folding [cell envelope] | several | - | - | -
r_0272_3_complex_formation | YNL192W_folding [cell envelope] → r_0272_3_complex [cytoplasm] | several | - | - | -
YNL202W_importing_p: Importing YNL202W into p | YNL202W_peptide [cytoplasm] → YNL202W_peptide [peroxisome] | several | - | - | -
YNL202W_subunit_export_p: export YNL202W subunit from p | YNL202W_subunit [peroxisome] → YNL202W_subunit [cytoplasm] | several | - | - | -
YNL219C_co_translation_TC_sec_SPC_complex: YNL219C Signal peptidase | H2O [cytoplasm] + YNL219C_translocate_3 [cytoplasm] → YNL219C [endoplasmic reticulum] + YNL219C_sp [endoplasmic reticulum] | several | - | - | -
YNL219C_export_sp_to_c: YNL219C_export sp to cytosol | YNL219C_sp [endoplasmic reticulum] → YNL219C_sp [cytoplasm] | several | - | - | -
YNL219C_ERADM_sec_Sbh1p_Sss1p_Ssh1p_Cdc48p_Ubx2p_Ufd1p_Npl4p_complex | 8 Ubiquitin_for_Transfer [cytoplasm] + YNL219C_misf_G5 [endoplasmic reticulum] → 8 Ubiquitin [cytoplasm] + YNL219C_misf_G6 [cytoplasm] | several | - | - | -
YNL219C_COPII_ERGL_sec_Sec13p_Sec31p_Sec16p_Sed4p_Sec5p_Sec17p_complex: YNL219C_COPII_common_ERGLA_Sec12p_Sar1p_Sec23p_Sec24p_Erv29p COPII formation | YNL219C_COP_coated [endoplasmic reticulum] → YNL219C_COP_coated [cytoplasm] | several | - | - | -
YNL219C_COPII_ERGL_sec_Ypt1p_Uso1p_bug1p_Bet3p_Bet5p_Trs20p_Trs23p_Trs31p_Trs33p_complex: YNL219C_COPII_common_ERGLA_Ypt1p_Uso1p_bug1p_Bet3p_Bet5p_Trs20p_Trs23p_Trs31p_Trs33p COPII fusion | H2O [cytoplasm] + GTP [cytoplasm] + YNL219C_COP_coated [cytoplasm] → H+ [cytoplasm] + phosphate [cytoplasm] + GDP [cytoplasm] + YNL219C [Golgi] | several | - | - | -
YNL219C_GLER_COPI_formation_sec_Arf1p_Gea1p_Gea2p_Rer1p_Erd2p_Cop1p_Sec26p_Sec27p_Sec21p_Ret2p_Sec28p_Ret3p_complex: YNL219C mature GLER COPI formation Arf1p Gea1p Gea2p Rer1p Erd2p Cop1p Sec26p Sec27p Sec21p Ret2p Sec28p Ret3p | 2 H2O [cytoplasm] + 2 GTP [cytoplasm] + YNL219C_mature [Golgi] → 2 H+ [cytoplasm] + 2 phosphate [cytoplasm] + 2 GDP [cytoplasm] + YNL219C_mature_COPI_G1 [cytoplasm] | several | - | - | -
YNL219C_GLER_COPI_uncoating_and_fission_sec_Rer1p_Ret2p_Cop1p_Sec27p_Sec21p_Bet1p_complex: YNL219C mature GLER COPI uncoating and fission Rer1p Ret2p Cop1p Sec27p Sec21p Bet1p | YNL219C_mature_COPI_G1 [cytoplasm] → YNL219C_mature [endoplasmic reticulum] | several | - | - | -
YNL219C_GLER3_Final_demand: YNL219C_mature_GLER3_final demand | YNL219C_mature [endoplasmic reticulum] → YNL219C_folding [endoplasmic reticulum membrane] | several | - | - | -
r_4313_fwd_complex_formation | YNL219C_folding [endoplasmic reticulum membrane] → r_4313_fwd_complex [cytoplasm] | several | - | - | -
r_4313_rvs_complex_formation | YNL219C_folding [endoplasmic reticulum membrane] → r_4313_rvs_complex [cytoplasm] | several | - | - | -
r_4314_fwd_complex_formation | YNL219C_folding [endoplasmic reticulum membrane] → r_4314_fwd_complex [cytoplasm] | several | - | - | -
r_4314_rvs_complex_formation | YNL219C_folding [endoplasmic reticulum membrane] → r_4314_rvs_complex [cytoplasm] | several | - | - | -
r_4683_fwd_complex_formation | YNL219C_folding [endoplasmic reticulum membrane] → r_4683_fwd_complex [cytoplasm] | several | - | - | -
r_4683_rvs_complex_formation | YNL219C_folding [endoplasmic reticulum membrane] → r_4683_rvs_complex [cytoplasm] | several | - | - | -
r_4685_fwd_complex_formation | YNL219C_folding [endoplasmic reticulum membrane] → r_4685_fwd_complex [cytoplasm] | several | - | - | -
r_4685_rvs_complex_formation | YNL219C_folding [endoplasmic reticulum membrane] → r_4685_rvs_complex [cytoplasm] | several | - | - | -
YNL256W_importing_m: Importing YNL256W into m | YNL256W_peptide [cytoplasm] → YNL256W_peptide [mitochondrion] | several | - | - | -
YNL256W_subunit_export_m: export YNL256W subunit from m | YNL256W_subunit [mitochondrion] → YNL256W_subunit [cytoplasm] | several | - | - | -
YNL267W_importing_n: Importing YNL267W into n | YNL267W_peptide [cytoplasm] → YNL267W_peptide [nucleus] | several | - | - | -
YNL267W_subunit_export_n: export YNL267W subunit from n | YNL267W_subunit [nucleus] → YNL267W_subunit [cytoplasm] | several | - | - | -
YNL268W_Post_translation_PSTA_sec_BIP_NEFS_complex | 15 H2O [cytoplasm] + 15 ATP [cytoplasm] + YNL268W_translocate_3 [cytoplasm] → 15 H+ [cytoplasm] + 15 phosphate [cytoplasm] + 15 ADP [cytoplasm] + YNL268W [endoplasmic reticulum] | several | - | - | -
YNL268W_ERADL_sec_Sbh1p_Sss1p_Ssh1p_Cdc48p_Ubx2p_Ufd1p_Npl4p_complex: YNL268W_Survaliancecplx formation of misfoled protein_Yos9p_Hrd1p_Hrd3p | 8 Ubiquitin_for_Transfer [cytoplasm] + YNL268W_misf_G5 [endoplasmic reticulum] → 8 Ubiquitin [cytoplasm] + YNL268W_misf_G6 [cytoplasm] | several | - | - | -
YNL268W_COPII_ERGL_sec_Sec13p_Sec31p_Sec16p_Sed4p_Sec5p_Sec17p_complex: YNL268W_COPII_common_ERGLA_Sec12p_Sar1p_Sec23p_Sec24p_Erv29p COPII formation | YNL268W_COP_coated [endoplasmic reticulum] → YNL268W_COP_coated [cytoplasm] | several | - | - | -
YNL268W_COPII_ERGL_sec_Ypt1p_Uso1p_bug1p_Bet3p_Bet5p_Trs20p_Trs23p_Trs31p_Trs33p_complex: YNL268W_COPII_common_ERGLA_Ypt1p_Uso1p_bug1p_Bet3p_Bet5p_Trs20p_Trs23p_Trs31p_Trs33p COPII fusion | H2O [cytoplasm] + GTP [cytoplasm] + YNL268W_COP_coated [cytoplasm] → H+ [cytoplasm] + phosphate [cytoplasm] + GDP [cytoplasm] + YNL268W [Golgi] | several | - | - | -
YNL268W_LDSV_sec_Arf1p_Sec3p_Sec5p_Sec6p_Sec8p_Sec10p_Sec15p_Exo70p_Exo84p_Sec4p_Chc1p_Clc1p_complex: YNL268W mature LDSV Arf1p Sec3p Sec5p Sec6p Sec8p Sec10p Sec15p Exo70p Exo84p Sec4p Chc1p Clc1p | H2O [cytoplasm] + GTP [cytoplasm] + YNL268W_mature [Golgi] → H+ [cytoplasm] + phosphate [cytoplasm] + GDP [cytoplasm] + YNL268W_folding [cell envelope] | several | - | - | -
r_1213_2_fwd_complex_formation | YNL268W_folding [cell envelope] → r_1213_2_fwd_complex [cytoplasm] | several | - | - | -
r_1213_2_rvs_complex_formation | YNL268W_folding [cell envelope] → r_1213_2_rvs_complex [cytoplasm] | several | - | - | -
YNL270C_Post_translation_PSTA_sec_BIP_NEFS_complex | 14 H2O [cytoplasm] + 14 ATP [cytoplasm] + YNL270C_translocate_3 [cytoplasm] → 14 H+ [cytoplasm] + 14 phosphate [cytoplasm] + 14 ADP [cytoplasm] + YNL270C [endoplasmic reticulum] | several | - | - | -
YNL270C_ERADL_sec_Sbh1p_Sss1p_Ssh1p_Cdc48p_Ubx2p_Ufd1p_Npl4p_complex: YNL270C_Survaliancecplx formation of misfoled protein_Yos9p_Hrd1p_Hrd3p | 8 Ubiquitin_for_Transfer [cytoplasm] + YNL270C_misf_G5 [endoplasmic reticulum] → 8 Ubiquitin [cytoplasm] + YNL270C_misf_G6 [cytoplasm] | several | - | - | -
YNL270C_COPII_ERGL_sec_Sec13p_Sec31p_Sec16p_Sed4p_Sec5p_Sec17p_complex: YNL270C_COPII_common_ERGLA_Sec12p_Sar1p_Sec23p_Sec24p_Erv29p COPII formation | YNL270C_COP_coated [endoplasmic reticulum] → YNL270C_COP_coated [cytoplasm] | several | - | - | -
YNL270C_COPII_ERGL_sec_Ypt1p_Uso1p_bug1p_Bet3p_Bet5p_Trs20p_Trs23p_Trs31p_Trs33p_complex: YNL270C_COPII_common_ERGLA_Ypt1p_Uso1p_bug1p_Bet3p_Bet5p_Trs20p_Trs23p_Trs31p_Trs33p COPII fusion | H2O [cytoplasm] + GTP [cytoplasm] + YNL270C_COP_coated [cytoplasm] → H+ [cytoplasm] + phosphate [cytoplasm] + GDP [cytoplasm] + YNL270C [Golgi] | several | - | - | -
YNL270C_LDSV_sec_Arf1p_Sec3p_Sec5p_Sec6p_Sec8p_Sec10p_Sec15p_Exo70p_Exo84p_Sec4p_Chc1p_Clc1p_complex: YNL270C mature LDSV Arf1p Sec3p Sec5p Sec6p Sec8p Sec10p Sec15p Exo70p Exo84p Sec4p Chc1p Clc1p | H2O [cytoplasm] + GTP [cytoplasm] + YNL270C_mature [Golgi] → H+ [cytoplasm] + phosphate [cytoplasm] + GDP [cytoplasm] + YNL270C_folding [cell envelope] | several | - | - | -
r_1184_3_fwd_complex_formation | YNL270C_folding [cell envelope] → r_1184_3_fwd_complex [cytoplasm] | several | - | - | -
r_1184_3_rvs_complex_formation | YNL270C_folding [cell envelope] → r_1184_3_rvs_complex [cytoplasm] | several | - | - | -
YNL275W_Post_translation_PSTA_sec_BIP_NEFS_complex | 14 H2O [cytoplasm] + 14 ATP [cytoplasm] + YNL275W_translocate_3 [cytoplasm] → 14 H+ [cytoplasm] + 14 phosphate [cytoplasm] + 14 ADP [cytoplasm] + YNL275W [endoplasmic reticulum] | several | - | - | -
YNL275W_ERADL_sec_Sbh1p_Sss1p_Ssh1p_Cdc48p_Ubx2p_Ufd1p_Npl4p_complex: YNL275W_Survaliancecplx formation of misfoled protein_Yos9p_Hrd1p_Hrd3p | 8 Ubiquitin_for_Transfer [cytoplasm] + YNL275W_misf_G5 [endoplasmic reticulum] → 8 Ubiquitin [cytoplasm] + YNL275W_misf_G6 [cytoplasm] | several | - | - | -
YNL275W_COPII_ERGL_sec_Sec13p_Sec31p_Sec16p_Sed4p_Sec5p_Sec17p_complex: YNL275W_COPII_common_ERGLA_Sec12p_Sar1p_Sec23p_Sec24p_Erv29p COPII formation | YNL275W_COP_coated [endoplasmic reticulum] → YNL275W_COP_coated [cytoplasm] | several | - | - | -
YNL275W_COPII_ERGL_sec_Ypt1p_Uso1p_bug1p_Bet3p_Bet5p_Trs20p_Trs23p_Trs31p_Trs33p_complex: YNL275W_COPII_common_ERGLA_Ypt1p_Uso1p_bug1p_Bet3p_Bet5p_Trs20p_Trs23p_Trs31p_Trs33p COPII fusion | H2O [cytoplasm] + GTP [cytoplasm] + YNL275W_COP_coated [cytoplasm] → H+ [cytoplasm] + phosphate [cytoplasm] + GDP [cytoplasm] + YNL275W [Golgi] | several | - | - | -
YNL275W_LDSV_sec_Arf1p_Sec3p_Sec5p_Sec6p_Sec8p_Sec10p_Sec15p_Exo70p_Exo84p_Sec4p_Chc1p_Clc1p_complex: YNL275W mature LDSV Arf1p Sec3p Sec5p Sec6p Sec8p Sec10p Sec15p Exo70p Exo84p Sec4p Chc1p Clc1p | H2O [cytoplasm] + GTP [cytoplasm] + YNL275W_mature [Golgi] → H+ [cytoplasm] + phosphate [cytoplasm] + GDP [cytoplasm] + YNL275W_folding [cell envelope] | several | - | - | -
r_4588_fwd_complex_formation | YNL275W_folding [cell envelope] → r_4588_fwd_complex [cytoplasm] | several | - | - | -
r_4588_rvs_complex_formation | YNL275W_folding [cell envelope] → r_4588_rvs_complex [cytoplasm] | several | - | - | -
YNL280C_Post_translation_PSTA_sec_BIP_NEFS_complex | 11 H2O [cytoplasm] + 11 ATP [cytoplasm] + YNL280C_translocate_3 [cytoplasm] → 11 H+ [cytoplasm] + 11 phosphate [cytoplasm] + 11 ADP [cytoplasm] + YNL280C [endoplasmic reticulum] | several | - | - | -
YNL280C_ERADM_sec_Sbh1p_Sss1p_Ssh1p_Cdc48p_Ubx2p_Ufd1p_Npl4p_complex | 8 Ubiquitin_for_Transfer [cytoplasm] + YNL280C_misf_G5 [endoplasmic reticulum] → 8 Ubiquitin [cytoplasm] + YNL280C_misf_G6 [cytoplasm] | several | - | - | -
YNL280C_COPII_ERGL_sec_Sec13p_Sec31p_Sec16p_Sed4p_Sec5p_Sec17p_complex: YNL280C_COPII_common_ERGLA_Sec12p_Sar1p_Sec23p_Sec24p_Erv29p COPII formation | YNL280C_COP_coated [endoplasmic reticulum] → YNL280C_COP_coated [cytoplasm] | several | - | - | -
YNL280C_COPII_ERGL_sec_Ypt1p_Uso1p_bug1p_Bet3p_Bet5p_Trs20p_Trs23p_Trs31p_Trs33p_complex: YNL280C_COPII_common_ERGLA_Ypt1p_Uso1p_bug1p_Bet3p_Bet5p_Trs20p_Trs23p_Trs31p_Trs33p COPII fusion | H2O [cytoplasm] + GTP [cytoplasm] + YNL280C_COP_coated [cytoplasm] → H+ [cytoplasm] + phosphate [cytoplasm] + GDP [cytoplasm] + YNL280C [Golgi] | several | - | - | -
YNL280C_GLER_COPI_formation_sec_Arf1p_Gea1p_Gea2p_Rer1p_Erd2p_Cop1p_Sec26p_Sec27p_Sec21p_Ret2p_Sec28p_Ret3p_complex: YNL280C mature GLER COPI formation Arf1p Gea1p Gea2p Rer1p Erd2p Cop1p Sec26p Sec27p Sec21p Ret2p Sec28p Ret3p | 2 H2O [cytoplasm] + 2 GTP [cytoplasm] + YNL280C_mature [Golgi] → 2 H+ [cytoplasm] + 2 phosphate [cytoplasm] + 2 GDP [cytoplasm] + YNL280C_mature_COPI_G1 [cytoplasm] | several | - | - | -
YNL280C_GLER_COPI_uncoating_and_fission_sec_Rer1p_Ret2p_Cop1p_Sec27p_Sec21p_Bet1p_complex: YNL280C mature GLER COPI uncoating and fission Rer1p Ret2p Cop1p Sec27p Sec21p Bet1p | YNL280C_mature_COPI_G1 [cytoplasm] → YNL280C_mature [endoplasmic reticulum] | several | - | - | -
YNL292W_importing_n: Importing YNL292W into n | YNL292W_peptide [cytoplasm] → YNL292W_peptide [nucleus] | several | - | - | -
YNL292W_subunit_export_n: export YNL292W subunit from n | YNL292W_subunit [nucleus] → YNL292W_subunit [cytoplasm] | several | - | - | -
YNL315C_importing_m: Importing YNL315C into m | YNL315C_peptide [cytoplasm] → YNL315C_peptide [mitochondrion] | several | - | - | -
YNL315C_subunit_export_m: export YNL315C subunit from m | YNL315C_subunit [mitochondrion] → YNL315C_subunit [cytoplasm] | several | - | - | -
YNL318C_Post_translation_PSTA_sec_BIP_NEFS_complex | 14 H2O [cytoplasm] + 14 ATP [cytoplasm] + YNL318C_translocate_3 [cytoplasm] → 14 H+ [cytoplasm] + 14 phosphate [cytoplasm] + 14 ADP [cytoplasm] + YNL318C [endoplasmic reticulum] | several | - | - | -
YNL318C_ERADL_sec_Sbh1p_Sss1p_Ssh1p_Cdc48p_Ubx2p_Ufd1p_Npl4p_complex: YNL318C_Survaliancecplx formation of misfoled protein_Yos9p_Hrd1p_Hrd3p | 8 Ubiquitin_for_Transfer [cytoplasm] + YNL318C_misf_G5 [endoplasmic reticulum] → 8 Ubiquitin [cytoplasm] + YNL318C_misf_G6 [cytoplasm] | several | - | - | -
YNL318C_COPII_ERGL_sec_Sec13p_Sec31p_Sec16p_Sed4p_Sec5p_Sec17p_complex: YNL318C_COPII_common_ERGLA_Sec12p_Sar1p_Sec23p_Sec24p_Erv29p COPII formation | YNL318C_COP_coated [endoplasmic reticulum] → YNL318C_COP_coated [cytoplasm] | several | - | - | -
YNL318C_COPII_ERGL_sec_Ypt1p_Uso1p_bug1p_Bet3p_Bet5p_Trs20p_Trs23p_Trs31p_Trs33p_complex: YNL318C_COPII_common_ERGLA_Ypt1p_Uso1p_bug1p_Bet3p_Bet5p_Trs20p_Trs23p_Trs31p_Trs33p COPII fusion | H2O [cytoplasm] + GTP [cytoplasm] + YNL318C_COP_coated [cytoplasm] → H+ [cytoplasm] + phosphate [cytoplasm] + GDP [cytoplasm] + YNL318C [Golgi] | several | - | - | -
YNL318C_LDSV_sec_Arf1p_Sec3p_Sec5p_Sec6p_Sec8p_Sec10p_Sec15p_Exo70p_Exo84p_Sec4p_Chc1p_Clc1p_complex: YNL318C mature LDSV Arf1p Sec3p Sec5p Sec6p Sec8p Sec10p Sec15p Exo70p Exo84p Sec4p Chc1p Clc1p | H2O [cytoplasm] + GTP [cytoplasm] + YNL318C_mature [Golgi] → H+ [cytoplasm] + phosphate [cytoplasm] + GDP [cytoplasm] + YNL318C_folding [cell envelope] | several | - | - | -
r_1135_5_complex_formation | YNL318C_folding [cell envelope] → r_1135_5_complex [cytoplasm] | several | - | - | -
YNL325C_Post_translation_PSTA_sec_BIP_NEFS_complex | 22 H2O [cytoplasm] + 22 ATP [cytoplasm] + YNL325C_translocate_3 [cytoplasm] → 22 H+ [cytoplasm] + 22 phosphate [cytoplasm] + 22 ADP [cytoplasm] + YNL325C [endoplasmic reticulum] | several | - | - | -
YNL325C_ERADL_sec_Sbh1p_Sss1p_Ssh1p_Cdc48p_Ubx2p_Ufd1p_Npl4p_complex: YNL325C_Survaliancecplx formation of misfoled protein_Yos9p_Hrd1p_Hrd3p | 8 Ubiquitin_for_Transfer [cytoplasm] + YNL325C_misf_G5 [endoplasmic reticulum] → 8 Ubiquitin [cytoplasm] + YNL325C_misf_G6 [cytoplasm] | several | - | - | -
YNL325C_COPII_ERGL_sec_Sec13p_Sec31p_Sec16p_Sed4p_Sec5p_Sec17p_complex: YNL325C_COPII_common_ERGLA_Sec12p_Sar1p_Sec23p_Sec24p_Erv29p COPII formation | YNL325C_COP_coated [endoplasmic reticulum] → YNL325C_COP_coated [cytoplasm] | several | - | - | -
YNL325C_COPII_ERGL_sec_Ypt1p_Uso1p_bug1p_Bet3p_Bet5p_Trs20p_Trs23p_Trs31p_Trs33p_complex: YNL325C_COPII_common_ERGLA_Ypt1p_Uso1p_bug1p_Bet3p_Bet5p_Trs20p_Trs23p_Trs31p_Trs33p COPII fusion | H2O [cytoplasm] + GTP [cytoplasm] + YNL325C_COP_coated [cytoplasm] → H+ [cytoplasm] + phosphate [cytoplasm] + GDP [cytoplasm] + YNL325C [Golgi] | several | - | - | -
YNL325C_ALPtransport_sec_Apl6p_Aps3p_Apm3p_Apl5p_Vam3p_Clc1p_Chc1p_Arf1p_Swa2p_Vps1p_complex: YNL325C_mature_Direct vacuol transit pathway_Apl6p_Aps3p_Apm3p_Apl5p_Vam3p_Clc1p_Chc1p_Arf1p_Swa2p_Vps1p | 4 H2O [cytoplasm] + 4 GTP [cytoplasm] + YNL325C_mature [Golgi] → 4 H+ [cytoplasm] + 4 phosphate [cytoplasm] + 4 GDP [cytoplasm] + YNL325C_folding [vacuolar membrane] | several | - | - | -
YNR001C_importing_m: Importing YNR001C into m | YNR001C_peptide [cytoplasm] → YNR001C_peptide [mitochondrion] | several | - | - | -
YNR001C_subunit_export_m: export YNR001C subunit from m | YNR001C_subunit [mitochondrion] → YNR001C_subunit [cytoplasm] | several | - | - | -
YNR008W_Post_translation_PSTA_sec_BIP_NEFS_complex | 17 H2O [cytoplasm] + 17 ATP [cytoplasm] + YNR008W_translocate_3 [cytoplasm] → 17 H+ [cytoplasm] + 17 phosphate [cytoplasm] + 17 ADP [cytoplasm] + YNR008W [endoplasmic reticulum] | several | - | - | -
YNR008W_ERADM_sec_Sbh1p_Sss1p_Ssh1p_Cdc48p_Ubx2p_Ufd1p_Npl4p_complex | 8 Ubiquitin_for_Transfer [cytoplasm] + YNR008W_misf_G5 [endoplasmic reticulum] → 8 Ubiquitin [cytoplasm] + YNR008W_misf_G6 [cytoplasm] | several | - | - | -
YNR008W_COPII_ERGL_sec_Sec13p_Sec31p_Sec16p_Sed4p_Sec5p_Sec17p_complex: YNR008W_COPII_common_ERGLA_Sec12p_Sar1p_Sec23p_Sec24p_Erv29p COPII formation | YNR008W_COP_coated [endoplasmic reticulum] → YNR008W_COP_coated [cytoplasm] | several | - | - | -
YNR008W_COPII_ERGL_sec_Ypt1p_Uso1p_bug1p_Bet3p_Bet5p_Trs20p_Trs23p_Trs31p_Trs33p_complex: YNR008W_COPII_common_ERGLA_Ypt1p_Uso1p_bug1p_Bet3p_Bet5p_Trs20p_Trs23p_Trs31p_Trs33p COPII fusion | H2O [cytoplasm] + GTP [cytoplasm] + YNR008W_COP_coated [cytoplasm] → H+ [cytoplasm] + phosphate [cytoplasm] + GDP [cytoplasm] + YNR008W [Golgi] | several | - | - | -
YNR008W_GLER_COPI_formation_sec_Arf1p_Gea1p_Gea2p_Rer1p_Erd2p_Cop1p_Sec26p_Sec27p_Sec21p_Ret2p_Sec28p_Ret3p_complex: YNR008W mature GLER COPI formation Arf1p Gea1p Gea2p Rer1p Erd2p Cop1p Sec26p Sec27p Sec21p Ret2p Sec28p Ret3p | 2 H2O [cytoplasm] + 2 GTP [cytoplasm] + YNR008W_mature [Golgi] → 2 H+ [cytoplasm] + 2 phosphate [cytoplasm] + 2 GDP [cytoplasm] + YNR008W_mature_COPI_G1 [cytoplasm] | several | - | - | -
YNR008W_GLER_COPI_uncoating_and_fission_sec_Rer1p_Ret2p_Cop1p_Sec27p_Sec21p_Bet1p_complex: YNR008W mature GLER COPI uncoating and fission Rer1p Ret2p Cop1p Sec27p Sec21p Bet1p | YNR008W_mature_COPI_G1 [cytoplasm] → YNR008W_mature [endoplasmic reticulum] | several | - | - | -
YNR013C_Post_translation_PSTA_sec_BIP_NEFS_complex | 22 H2O [cytoplasm] + 22 ATP [cytoplasm] + YNR013C_translocate_3 [cytoplasm] → 22 H+ [cytoplasm] + 22 phosphate [cytoplasm] + 22 ADP [cytoplasm] + YNR013C [endoplasmic reticulum] | several | - | - | -
YNR013C_ERADL_sec_Sbh1p_Sss1p_Ssh1p_Cdc48p_Ubx2p_Ufd1p_Npl4p_complex: YNR013C_Survaliancecplx formation of misfoled protein_Yos9p_Hrd1p_Hrd3p | 8 Ubiquitin_for_Transfer [cytoplasm] + YNR013C_misf_G5 [endoplasmic reticulum] → 8 Ubiquitin [cytoplasm] + YNR013C_misf_G6 [cytoplasm] | several | - | - | -
YNR013C_COPII_ERGL_sec_Sec13p_Sec31p_Sec16p_Sed4p_Sec5p_Sec17p_complex: YNR013C_COPII_common_ERGLA_Sec12p_Sar1p_Sec23p_Sec24p_Erv29p COPII formation | YNR013C_COP_coated [endoplasmic reticulum] → YNR013C_COP_coated [cytoplasm] | several | - | - | -
YNR013C_COPII_ERGL_sec_Ypt1p_Uso1p_bug1p_Bet3p_Bet5p_Trs20p_Trs23p_Trs31p_Trs33p_complex: YNR013C_COPII_common_ERGLA_Ypt1p_Uso1p_bug1p_Bet3p_Bet5p_Trs20p_Trs23p_Trs31p_Trs33p COPII fusion | H2O [cytoplasm] + GTP [cytoplasm] + YNR013C_COP_coated [cytoplasm] → H+ [cytoplasm] + phosphate [cytoplasm] + GDP [cytoplasm] + YNR013C [Golgi] | several | - | - | -
YNR013C_ALPtransport_sec_Apl6p_Aps3p_Apm3p_Apl5p_Vam3p_Clc1p_Chc1p_Arf1p_Swa2p_Vps1p_complex: YNR013C_mature_Direct vacuol transit pathway_Apl6p_Aps3p_Apm3p_Apl5p_Vam3p_Clc1p_Chc1p_Arf1p_Swa2p_Vps1p | 4 H2O [cytoplasm] + 4 GTP [cytoplasm] + YNR013C_mature [Golgi] → 4 H+ [cytoplasm] + 4 phosphate [cytoplasm] + 4 GDP [cytoplasm] + YNR013C_folding [vacuolar membrane] | several | - | - | -
r_1244_5_fwd_complex_formation | YNR013C_folding [vacuolar membrane] → r_1244_5_fwd_complex [cytoplasm] | several | - | - | -
r_1244_5_rvs_complex_formation | YNR013C_folding [vacuolar membrane] → r_1244_5_rvs_complex [cytoplasm] | several | - | - | -
r_2008_fwd_complex_formation | YNR013C_folding [vacuolar membrane] → r_2008_fwd_complex [cytoplasm] | several | - | - | -
r_2008_rvs_complex_formation | YNR013C_folding [vacuolar membrane] → r_2008_rvs_complex [cytoplasm] | several | - | - | -
r_3649_fwd_complex_formation | YNR013C_folding [vacuolar membrane] → r_3649_fwd_complex [cytoplasm] | several | - | - | -
r_3649_rvs_complex_formation | YNR013C_folding [vacuolar membrane] → r_3649_rvs_complex [cytoplasm] | several | - | - | -
YNR016C_Post_translation_PSTA_sec_BIP_NEFS_complex | 56 H2O [cytoplasm] + 56 ATP [cytoplasm] + YNR016C_translocate_3 [cytoplasm] → 56 H+ [cytoplasm] + 56 phosphate [cytoplasm] + 56 ADP [cytoplasm] + YNR016C [endoplasmic reticulum] | several | - | - | -
YNR016C_ERADL_sec_Sbh1p_Sss1p_Ssh1p_Cdc48p_Ubx2p_Ufd1p_Npl4p_complex: YNR016C_Survaliancecplx formation of misfoled protein_Yos9p_Hrd1p_Hrd3p | 8 Ubiquitin_for_Transfer [cytoplasm] + YNR016C_misf_G5 [endoplasmic reticulum] → 8 Ubiquitin [cytoplasm] + YNR016C_misf_G6 [cytoplasm] | several | - | - | -
YNR016C_COPII_ERGL_sec_Sec13p_Sec31p_Sec16p_Sed4p_Sec5p_Sec17p_complex: YNR016C_COPII_common_ERGLA_Sec12p_Sar1p_Sec23p_Sec24p_Erv29p COPII formation | YNR016C_COP_coated [endoplasmic reticulum] → YNR016C_COP_coated [cytoplasm] | several | - | - | -
YNR016C_COPII_ERGL_sec_Ypt1p_Uso1p_bug1p_Bet3p_Bet5p_Trs20p_Trs23p_Trs31p_Trs33p_complex: YNR016C_COPII_common_ERGLA_Ypt1p_Uso1p_bug1p_Bet3p_Bet5p_Trs20p_Trs23p_Trs31p_Trs33p COPII fusion | H2O [cytoplasm] + GTP [cytoplasm] + YNR016C_COP_coated [cytoplasm] → H+ [cytoplasm] + phosphate [cytoplasm] + GDP [cytoplasm] + YNR016C [Golgi] | several | - | - | -
YNR016C_GLER_COPI_formation_sec_Arf1p_Gea1p_Gea2p_Rer1p_Erd2p_Cop1p_Sec26p_Sec27p_Sec21p_Ret2p_Sec28p_Ret3p_complex: YNR016C mature GLER COPI formation Arf1p Gea1p Gea2p Rer1p Erd2p Cop1p Sec26p Sec27p Sec21p Ret2p Sec28p Ret3p | 2 H2O [cytoplasm] + 2 GTP [cytoplasm] + YNR016C_mature [Golgi] → 2 H+ [cytoplasm] + 2 phosphate [cytoplasm] + 2 GDP [cytoplasm] + YNR016C_mature_COPI_G1 [cytoplasm] | several | - | - | -
YNR016C_GLER_COPI_uncoating_and_fission_sec_Rer1p_Ret2p_Cop1p_Sec27p_Sec21p_Bet1p_complex: YNR016C mature GLER COPI uncoating and fission Rer1p Ret2p Cop1p Sec27p Sec21p Bet1p | YNR016C_mature_COPI_G1 [cytoplasm] → YNR016C_mature [endoplasmic reticulum] | several | - | - | -
YNR016C_GLER3_Final_demand: YNR016C_mature_GLER3_final demand | YNR016C_mature [endoplasmic reticulum] → YNR016C_folding [endoplasmic reticulum membrane] | several | - | - | -
r_0109_complex_formation | 2 YNR016C_folding [endoplasmic reticulum membrane] + YDL141W_folding [cytoplasm] → r_0109_complex [cytoplasm] | several | - | - | -
YNR019W_Post_translation_PSTA_sec_BIP_NEFS_complex | 16 H2O [cytoplasm] + 16 ATP [cytoplasm] + YNR019W_translocate_3 [cytoplasm] → 16 H+ [cytoplasm] + 16 phosphate [cytoplasm] + 16 ADP [cytoplasm] + YNR019W [endoplasmic reticulum] | several | - | - | -
YNR019W_ERADM_sec_Sbh1p_Sss1p_Ssh1p_Cdc48p_Ubx2p_Ufd1p_Npl4p_complex | 8 Ubiquitin_for_Transfer [cytoplasm] + YNR019W_misf_G5 [endoplasmic reticulum] → 8 Ubiquitin [cytoplasm] + YNR019W_misf_G6 [cytoplasm] | several | - | - | -
YNR019W_COPII_ERGL_sec_Sec13p_Sec31p_Sec16p_Sed4p_Sec5p_Sec17p_complex: YNR019W_COPII_common_ERGLA_Sec12p_Sar1p_Sec23p_Sec24p_Erv29p COPII formation | YNR019W_COP_coated [endoplasmic reticulum] → YNR019W_COP_coated [cytoplasm] | several | - | - | -
YNR019W_COPII_ERGL_sec_Ypt1p_Uso1p_bug1p_Bet3p_Bet5p_Trs20p_Trs23p_Trs31p_Trs33p_complex: YNR019W_COPII_common_ERGLA_Ypt1p_Uso1p_bug1p_Bet3p_Bet5p_Trs20p_Trs23p_Trs31p_Trs33p COPII fusion | H2O [cytoplasm] + GTP [cytoplasm] + YNR019W_COP_coated [cytoplasm] → H+ [cytoplasm] + phosphate [cytoplasm] + GDP [cytoplasm] + YNR019W [Golgi] | several | - | - | -
YNR019W_GLER_COPI_formation_sec_Arf1p_Gea1p_Gea2p_Rer1p_Erd2p_Cop1p_Sec26p_Sec27p_Sec21p_Ret2p_Sec28p_Ret3p_complex: YNR019W mature GLER COPI formation Arf1p Gea1p Gea2p Rer1p Erd2p Cop1p Sec26p Sec27p Sec21p Ret2p Sec28p Ret3p | 2 H2O [cytoplasm] + 2 GTP [cytoplasm] + YNR019W_mature [Golgi] → 2 H+ [cytoplasm] + 2 phosphate [cytoplasm] + 2 GDP [cytoplasm] + YNR019W_mature_COPI_G1 [cytoplasm] | several | - | - | -
YNR019W_GLER_COPI_uncoating_and_fission_sec_Rer1p_Ret2p_Cop1p_Sec27p_Sec21p_Bet1p_complex: YNR019W mature GLER COPI uncoating and fission Rer1p Ret2p Cop1p Sec27p Sec21p Bet1p | YNR019W_mature_COPI_G1 [cytoplasm] → YNR019W_mature [endoplasmic reticulum] | several | - | - | -
YNR019W_GLER3_Final_demand: YNR019W_mature_GLER3_final demand | YNR019W_mature [endoplasmic reticulum] → YNR019W_folding [endoplasmic reticulum membrane] | several | - | - | -
r_0127_2_fwd_complex_formation | YNR019W_folding [endoplasmic reticulum membrane] → r_0127_2_fwd_complex [cytoplasm] | several | - | - | -
r_0127_2_rvs_complex_formation | YNR019W_folding [endoplasmic reticulum membrane] → r_0127_2_rvs_complex [cytoplasm] | several | - | - | -
r_0132_2_fwd_complex_formation | YNR019W_folding [endoplasmic reticulum membrane] → r_0132_2_fwd_complex [cytoplasm] | several | - | - | -
r_0132_2_rvs_complex_formation | YNR019W_folding [endoplasmic reticulum membrane] → r_0132_2_rvs_complex [cytoplasm] | several | - | - | -
r_2368_2_complex_formation | YNR019W_folding [endoplasmic reticulum membrane] → r_2368_2_complex [cytoplasm] | several | - | - | -
r_2369_2_complex_formation | YNR019W_folding [endoplasmic reticulum membrane] → r_2369_2_complex [cytoplasm] | several | - | - | -
r_2370_2_complex_formation | YNR019W_folding [endoplasmic reticulum membrane] → r_2370_2_complex [cytoplasm] | several | - | - | -
r_2371_2_complex_formation | YNR019W_folding [endoplasmic reticulum membrane] → r_2371_2_complex [cytoplasm] | several | - | - | -
r_2372_2_complex_formation | YNR019W_folding [endoplasmic reticulum membrane] → r_2372_2_complex [cytoplasm] | several | - | - | -
r_2373_2_complex_formation | YNR019W_folding [endoplasmic reticulum membrane] → r_2373_2_complex [cytoplasm] | several | - | - | -
r_2374_2_complex_formation | YNR019W_folding [endoplasmic reticulum membrane] → r_2374_2_complex [cytoplasm] | several | - | - | -
r_2375_2_complex_formation | YNR019W_folding [endoplasmic reticulum membrane] → r_2375_2_complex [cytoplasm] | several | - | - | -
r_2376_2_complex_formation | YNR019W_folding [endoplasmic reticulum membrane] → r_2376_2_complex [cytoplasm] | several | - | - | -
r_2377_2_complex_formation | YNR019W_folding [endoplasmic reticulum membrane] → r_2377_2_complex [cytoplasm] | several | - | - | -
r_2378_2_complex_formation | YNR019W_folding [endoplasmic reticulum membrane] → r_2378_2_complex [cytoplasm] | several | - | - | -
r_2379_2_complex_formation | YNR019W_folding [endoplasmic reticulum membrane] → r_2379_2_complex [cytoplasm] | several | - | - | -
r_2380_2_complex_formation | YNR019W_folding [endoplasmic reticulum membrane] → r_2380_2_complex [cytoplasm] | several | - | - | -
r_2381_2_complex_formation | YNR019W_folding [endoplasmic reticulum membrane] → r_2381_2_complex [cytoplasm] | several | - | - | -
r_2382_2_complex_formation | YNR019W_folding [endoplasmic reticulum membrane] → r_2382_2_complex [cytoplasm] | several | - | - | -
r_2383_2_complex_formation | YNR019W_folding [endoplasmic reticulum membrane] → r_2383_2_complex [cytoplasm] | several | - | - | -
r_2384_2_complex_formation | YNR019W_folding [endoplasmic reticulum membrane] → r_2384_2_complex [cytoplasm] | several | - | - | -
r_2385_2_complex_formation | YNR019W_folding [endoplasmic reticulum membrane] → r_2385_2_complex [cytoplasm] | several | - | - | -
r_2386_2_complex_formation | YNR019W_folding [endoplasmic reticulum membrane] → r_2386_2_complex [cytoplasm] | several | - | - | -
r_2387_2_complex_formation | YNR019W_folding [endoplasmic reticulum membrane] → r_2387_2_complex [cytoplasm] | several | - | - | -
r_2388_2_complex_formation | YNR019W_folding [endoplasmic reticulum membrane] → r_2388_2_complex [cytoplasm] | several | - | - | -
r_2389_2_complex_formation | YNR019W_folding [endoplasmic reticulum membrane] → r_2389_2_complex [cytoplasm] | several | - | - | -
r_2390_2_complex_formation | YNR019W_folding [endoplasmic reticulum membrane] → r_2390_2_complex [cytoplasm] | several | - | - | -
r_2391_2_complex_formation | YNR019W_folding [endoplasmic reticulum membrane] → r_2391_2_complex [cytoplasm] | several | - | - | -
r_2392_2_complex_formation | YNR019W_folding [endoplasmic reticulum membrane] → r_2392_2_complex [cytoplasm] | several | - | - | -
r_2393_2_complex_formation | YNR019W_folding [endoplasmic reticulum membrane] → r_2393_2_complex [cytoplasm] | several | - | - | -
r_2394_2_complex_formation | YNR019W_folding [endoplasmic reticulum membrane] → r_2394_2_complex [cytoplasm] | several | - | - | -
r_2395_2_complex_formation | YNR019W_folding [endoplasmic reticulum membrane] → r_2395_2_complex [cytoplasm] | several | - | - | -
r_2396_2_complex_formation | YNR019W_folding [endoplasmic reticulum membrane] → r_2396_2_complex [cytoplasm] | several | - | - | -
r_2397_2_complex_formation | YNR019W_folding [endoplasmic reticulum membrane] → r_2397_2_complex [cytoplasm] | several | - | - | -
r_2398_2_complex_formation | YNR019W_folding [endoplasmic reticulum membrane] → r_2398_2_complex [cytoplasm] | several | - | - | -
r_2399_2_complex_formation | YNR019W_folding [endoplasmic reticulum membrane] → r_2399_2_complex [cytoplasm] | several | - | - | -
YNR030W_co_translation_TC_sec_SPC_complex: YNR030W Signal peptidase | H2O [cytoplasm] + YNR030W_translocate_3 [cytoplasm] → YNR030W [endoplasmic reticulum] + YNR030W_sp [endoplasmic reticulum] | several | - | - | -
YNR030W_export_sp_to_c: YNR030W_export sp to cytosol | YNR030W_sp [endoplasmic reticulum] → YNR030W_sp [cytoplasm] | several | - | - | -
YNR030W_ERADM_sec_Sbh1p_Sss1p_Ssh1p_Cdc48p_Ubx2p_Ufd1p_Npl4p_complex | 8 Ubiquitin_for_Transfer [cytoplasm] + YNR030W_misf_G5 [endoplasmic reticulum] → 8 Ubiquitin [cytoplasm] + YNR030W_misf_G6 [cytoplasm] | several | - | - | -
YNR030W_COPII_ERGL_sec_Sec13p_Sec31p_Sec16p_Sed4p_Sec5p_Sec17p_complex: YNR030W_COPII_common_ERGLA_Sec12p_Sar1p_Sec23p_Sec24p_Erv29p COPII formation | YNR030W_COP_coated [endoplasmic reticulum] → YNR030W_COP_coated [cytoplasm] | several | - | - | -
YNR030W_COPII_ERGL_sec_Ypt1p_Uso1p_bug1p_Bet3p_Bet5p_Trs20p_Trs23p_Trs31p_Trs33p_complex: YNR030W_COPII_common_ERGLA_Ypt1p_Uso1p_bug1p_Bet3p_Bet5p_Trs20p_Trs23p_Trs31p_Trs33p COPII fusion | H2O [cytoplasm] + GTP [cytoplasm] + YNR030W_COP_coated [cytoplasm] → H+ [cytoplasm] + phosphate [cytoplasm] + GDP [cytoplasm] + YNR030W [Golgi] | several | - | - | -
YNR030W_GLER_COPI_formation_sec_Arf1p_Gea1p_Gea2p_Rer1p_Erd2p_Cop1p_Sec26p_Sec27p_Sec21p_Ret2p_Sec28p_Ret3p_complex: YNR030W mature GLER COPI formation Arf1p Gea1p Gea2p Rer1p Erd2p Cop1p Sec26p Sec27p Sec21p Ret2p Sec28p Ret3p | 2 H2O [cytoplasm] + 2 GTP [cytoplasm] + YNR030W_mature [Golgi] → 2 H+ [cytoplasm] + 2 phosphate [cytoplasm] + 2 GDP [cytoplasm] + YNR030W_mature_COPI_G1 [cytoplasm] | several | - | - | -
YNR030W_GLER_COPI_uncoating_and_fission_sec_Rer1p_Ret2p_Cop1p_Sec27p_Sec21p_Bet1p_complex: YNR030W mature GLER COPI uncoating and fission Rer1p Ret2p Cop1p Sec27p Sec21p Bet1p | YNR030W_mature_COPI_G1 [cytoplasm] → YNR030W_mature [endoplasmic reticulum] | several | - | - | -
YNR030W_GLER3_Final_demand: YNR030W_mature_GLER3_final demand | YNR030W_mature [endoplasmic reticulum] → YNR030W_folding [endoplasmic reticulum membrane] | several | - | - | -
r_4316_fwd_complex_formation | YNR030W_folding [endoplasmic reticulum membrane] → r_4316_fwd_complex [cytoplasm] | several | - | - | -
r_4316_rvs_complex_formation | YNR030W_folding [endoplasmic reticulum membrane] → r_4316_rvs_complex [cytoplasm] | several | - | - | -
r_4684_fwd_complex_formation | YNR030W_folding [endoplasmic reticulum membrane] → r_4684_fwd_complex [cytoplasm] | several | - | - | -
r_4684_rvs_complex_formation | YNR030W_folding [endoplasmic reticulum membrane] → r_4684_rvs_complex [cytoplasm] | several | - | - | -
YNR041C_importing_m: Importing YNR041C into m | YNR041C_peptide [cytoplasm] → YNR041C_peptide [mitochondrion] | several | - | - | -
YNR041C_subunit_export_m: export YNR041C subunit from m | YNR041C_subunit [mitochondrion] → YNR041C_subunit [cytoplasm] | several | - | - | -
YNR056C_Post_translation_PSTA_sec_BIP_NEFS_complex | 14 H2O [cytoplasm] + 14 ATP [cytoplasm] + YNR056C_translocate_3 [cytoplasm] → 14 H+ [cytoplasm] + 14 phosphate [cytoplasm] + 14 ADP [cytoplasm] + YNR056C [endoplasmic reticulum] | several | - | - | -
YNR056C_ERADL_sec_Sbh1p_Sss1p_Ssh1p_Cdc48p_Ubx2p_Ufd1p_Npl4p_complex: YNR056C_Survaliancecplx formation of misfoled protein_Yos9p_Hrd1p_Hrd3p | 8 Ubiquitin_for_Transfer [cytoplasm] + YNR056C_misf_G5 [endoplasmic reticulum] → 8 Ubiquitin [cytoplasm] + YNR056C_misf_G6 [cytoplasm] | several | - | - | -
YNR056C_COPII_ERGL_sec_Sec13p_Sec31p_Sec16p_Sed4p_Sec5p_Sec17p_complex: YNR056C_COPII_common_ERGLA_Sec12p_Sar1p_Sec23p_Sec24p_Erv29p COPII formation | YNR056C_COP_coated [endoplasmic reticulum] → YNR056C_COP_coated [cytoplasm] | several | - | - | -
YNR056C_COPII_ERGL_sec_Ypt1p_Uso1p_bug1p_Bet3p_Bet5p_Trs20p_Trs23p_Trs31p_Trs33p_complex: YNR056C_COPII_common_ERGLA_Ypt1p_Uso1p_bug1p_Bet3p_Bet5p_Trs20p_Trs23p_Trs31p_Trs33p COPII fusion | H2O [cytoplasm] + GTP [cytoplasm] + YNR056C_COP_coated [cytoplasm] → H+ [cytoplasm] + phosphate [cytoplasm] + GDP [cytoplasm] + YNR056C [Golgi] | several | - | - | -
YNR056C_LDSV_sec_Arf1p_Sec3p_Sec5p_Sec6p_Sec8p_Sec10p_Sec15p_Exo70p_Exo84p_Sec4p_Chc1p_Clc1p_complex: YNR056C mature LDSV Arf1p Sec3p Sec5p Sec6p Sec8p Sec10p Sec15p Exo70p Exo84p Sec4p Chc1p Clc1p | H2O [cytoplasm] + GTP [cytoplasm] + YNR056C_mature [Golgi] → H+ [cytoplasm] + phosphate [cytoplasm] + GDP [cytoplasm] + YNR056C_folding [cell envelope] | several | - | - | -
r_1104_fwd_complex_formation | YNR056C_folding [cell envelope] → r_1104_fwd_complex [cytoplasm] | several | - | - | -
r_1104_rvs_complex_formation | YNR056C_folding [cell envelope] → r_1104_rvs_complex [cytoplasm] | several | - | - | -
YNR060W_co_translation_TC_sec_SPC_complex: YNR060W Signal peptidase | H2O [cytoplasm] + YNR060W_translocate_3 [cytoplasm] → YNR060W [endoplasmic reticulum] + YNR060W_sp [endoplasmic reticulum] | several | - | - | -
YNR060W_export_sp_to_c: YNR060W_export sp to cytosol | YNR060W_sp [endoplasmic reticulum] → YNR060W_sp [cytoplasm] | several | - | - | -
YNR060W_ERADL_sec_Sbh1p_Sss1p_Ssh1p_Cdc48p_Ubx2p_Ufd1p_Npl4p_complex: YNR060W_M9_Survaliancecplx formation of misfoled protein_Yos9p_Hrd1p_Hrd3p | 8 Ubiquitin_for_Transfer [cytoplasm] + YNR060W_M9_misf_G5 [endoplasmic reticulum] → 8 Ubiquitin [cytoplasm] + YNR060W_M9_misf_G6 [cytoplasm] | several | - | - | -
YNR060W_ERAD7A_sec_Dsk2p_Rad23p_Png1p_Uba1p_complex: YNR060W M9 ERAD sec Dsk2p Rad23p Png1p Uba1p complex | YNR060W_M9_misf_G6 [cytoplasm] → 12 N-acetyl-alpha-D-glucosamine 1-phosphate [cytoplasm] + 42 D-mannose [endoplasmic reticulum] + YNR060W_misfolding [cytoplasm] | several | - | - | -
YNR060W_COPII_ERGL_sec_Sec13p_Sec31p_Sec16p_Sed4p_Sec5p_Sec17p_complex: YNR060W_M8_COPII_common_ERGLA_Sec12p_Sar1p_Sec23p_Sec24p_Erv29p COPII formation | YNR060W_M8_COP_coated [endoplasmic reticulum] → YNR060W_M8_COP_coated [cytoplasm] | several | - | - | -
YNR060W_COPII_ERGL_sec_Ypt1p_Uso1p_bug1p_Bet3p_Bet5p_Trs20p_Trs23p_Trs31p_Trs33p_complex: YNR060W_M8_COPII_common_ERGLA_Ypt1p_Uso1p_bug1p_Bet3p_Bet5p_Trs20p_Trs23p_Trs31p_Trs33p COPII fusion | H2O [cytoplasm] + GTP [cytoplasm] + YNR060W_M8_COP_coated [cytoplasm] → H+ [cytoplasm] + phosphate [cytoplasm] + GDP [cytoplasm] + YNR060W_M8 [Golgi] | several | - | - | -
YNR060W_LDSV_sec_Arf1p_Sec3p_Sec5p_Sec6p_Sec8p_Sec10p_Sec15p_Exo70p_Exo84p_Sec4p_Chc1p_Clc1p_complex: YNR060W M8 GNG G4 mature LDSV Arf1p Sec3p Sec5p Sec6p Sec8p Sec10p Sec15p Exo70p Exo84p Sec4p Chc1p Clc1p | H2O [cytoplasm] + GTP [cytoplasm] + YNR060W_M8_GNG_G4_mature [Golgi] → H+ [cytoplasm] + phosphate [cytoplasm] + GDP [cytoplasm] + YNR060W_folding [cell envelope] | several | - | - | -
r_4275_4_fwd_complex_formation | YNR060W_folding [cell envelope] → r_4275_4_fwd_complex [cytoplasm] | several | - | - | -
r_4275_4_rvs_complex_formation | YNR060W_folding [cell envelope] → r_4275_4_rvs_complex [cytoplasm] | several | - | - | -
YNR067C_co_translation_TC_sec_SPC_complex: YNR067C Signal peptidase | H2O [cytoplasm] + YNR067C_translocate_3 [cytoplasm] → YNR067C [endoplasmic reticulum] + YNR067C_sp [endoplasmic reticulum] | several | - | - | -
YNR067C_export_sp_to_c: YNR067C_export sp to cytosol | YNR067C_sp [endoplasmic reticulum] → YNR067C_sp [cytoplasm] | several | - | - | -
YNR067C_ERADL_sec_Sbh1p_Sss1p_Ssh1p_Cdc48p_Ubx2p_Ufd1p_Npl4p_complex: YNR067C_M9_Survaliancecplx formation of misfoled protein_Yos9p_Hrd1p_Hrd3p | 8 Ubiquitin_for_Transfer [cytoplasm] + YNR067C_M9_misf_G5 [endoplasmic reticulum] → 8 Ubiquitin [cytoplasm] + YNR067C_M9_misf_G6 [cytoplasm] | several | - | - | -
YNR067C_ERAD7A_sec_Dsk2p_Rad23p_Png1p_Uba1p_complex: YNR067C M9 ERAD sec Dsk2p Rad23p Png1p Uba1p complex | YNR067C_M9_misf_G6 [cytoplasm] → 20 N-acetyl-alpha-D-glucosamine 1-phosphate [cytoplasm] + 70 D-mannose [endoplasmic reticulum] + YNR067C_misfolding [cytoplasm] | several | - | - | -
YNR067C_COPII_ERGL_sec_Sec13p_Sec31p_Sec16p_Sed4p_Sec5p_Sec17p_complex: YNR067C_M8_COPII_common_ERGLA_Sec12p_Sar1p_Sec23p_Sec24p_Erv29p COPII formation | YNR067C_M8_COP_coated [endoplasmic reticulum] → YNR067C_M8_COP_coated [cytoplasm] | several | - | - | -
YNR067C_COPII_ERGL_sec_Ypt1p_Uso1p_bug1p_Bet3p_Bet5p_Trs20p_Trs23p_Trs31p_Trs33p_complex: YNR067C_M8_COPII_common_ERGLA_Ypt1p_Uso1p_bug1p_Bet3p_Bet5p_Trs20p_Trs23p_Trs31p_Trs33p COPII fusion | H2O [cytoplasm] + GTP [cytoplasm] + YNR067C_M8_COP_coated [cytoplasm] → H+ [cytoplasm] + phosphate [cytoplasm] + GDP [cytoplasm] + YNR067C_M8 [Golgi] | several | - | - | -